# Selenocompound metabolism - Streptomyces sp. PAMC 26508
KEGG pathway strp00450
Organism: Streptomyces sp. PAMC 26508 (Prokaryotes > Bacteria > Actinomycetota > Streptomyces)
Derived from the reference map by orthology, which does not show that the pathway is active here.
Class: Metabolism > Metabolism of other amino acids

Reactions
- L-Selenocysteine => L-Alanine + Hydrogen selenide. L-Selenocysteine + Reduced acceptor <=> Hydrogen selenide + L-Alanine + Acceptor (R03599, EC 4.4.1.16). Catalysed by cysteine desulfurase / selenocysteine lyase: F750_1780.
- Selenate => Adenylyl selenate. ATP + Selenate <=> Diphosphate + Adenylyl selenate (R04929, EC 2.7.7.4). Catalysed by sulfate adenylyltransferase subunit 1: F750_5694; sulfate adenylyltransferase subunit 2: F750_5695.
- Se-Methyl-L-selenocysteine => Methaneselenol. Se-Methyl-L-selenocysteine + H2O <=> Pyruvate + Ammonia + Methaneselenol (R09366, EC 4.4.1.1). Catalysed by cystathionine gamma-lyase: F750_3616.
- L-Selenocysteine => L-Selenocystathionine. O-Phosphorylhomoserine + L-Selenocysteine <=> L-Selenocystathionine + Orthophosphate (R04944, EC 2.5.1.48). Catalysed by cystathionine gamma-synthase: F750_4493.
- L-Selenocystathionine => Selenohomocysteine. L-Selenocystathionine + H2O <=> Selenohomocysteine + Ammonia + Pyruvate (R04941, EC 4.4.1.13). Catalysed by cysteine-S-conjugate beta-lyase: F750_0910, F750_3389.
- Selenohomocysteine => L-Selenomethionine. Selenohomocysteine + 5-Methyltetrahydropteroyltri-L-glutamate <=> L-Selenomethionine + Tetrahydropteroyltri-L-glutamate (R09365, EC 2.1.1.13, 2.1.1.14). Catalysed by 5-methyltetrahydrofolate--homocysteine methyltransferase: F750_1455; 5-methyltetrahydropteroyltriglutamate--homocysteine methyltransferase: F750_6641.
- L-Selenomethionine => Methaneselenol. L-Selenomethionine + H2O <=> Methaneselenol + Ammonia + 2-Oxobutanoate (R04770, EC 4.4.1.1). Catalysed by cystathionine gamma-lyase: F750_3616.
- L-Selenomethionine => Selenomethionyl-tRNA(Met). ATP + L-Selenomethionine + tRNA(Met) <=> AMP + Diphosphate + Selenomethionyl-tRNA(Met) (R04773, EC 6.1.1.10). Catalysed by methionyl-tRNA synthetase: F750_0232, F750_3484.
- L-Selenocysteine => L-Selenocystathionine. O-Succinyl-L-homoserine + L-Selenocysteine <=> L-Selenocystathionine + Succinate (R04946, EC 2.5.1.48). Catalysed by cystathionine gamma-synthase: F750_4493.
- Selenite => Hydrogen selenide. Hydrogen selenide + 3 NADP+ + 3 H2O <=> Selenite + 3 NADPH + 5 H+ (R03596, EC 1.8.1.9). Catalysed by thioredoxin reductase (NADPH): F750_3584.
- Methylselenic acid => Methaneselenol. 2 NADPH + 2 H+ + Methylselenic acid <=> 2 NADP+ + 2 H2O + Methaneselenol (R09372, EC 1.8.1.9). Catalysed by thioredoxin reductase (NADPH): F750_3584.
